glycogen degradation II in an organism or community that the file does not name
Subsystem of B_wexlerae (DriesClose/Validation-PaRMMoSaHN), a genome-scale metabolic model of an organism or community that the file does not name. It holds 21 reactions and 8 genes.

- Ribose 1-phosphate ⇌ ribose-5-phosphate in the cytosol. D-Ribose 1,5-phosphomutase (EC 5.4.2.7, 2.7.5.6), encoded by KMAKEL_07510 or KMAKEL_08225. MetaNetX MNXR106810.
- beta-D-Glucose + ATP → H+ + ADP + beta-D-Glucose 6-phosphate in the cytosol. ATP:beta-D-glucose 6-phosphotransferase (EC 2.7.1.1, 2.7.1.2), encoded by KMAKEL_04470. KEGG R01600; MetaNetX MNXR107081.
- Glucose-1-phosphate ⇌ beta-D-Glucose 6-phosphate in the cytosol. alpha-D-glucose 1,6-phosphomutase (EC 5.4.2.2, 2.7.5.1), encoded by KMAKEL_07510.
- alpha-D-Hexose 1-phosphate ⇌ alpha-D-Hexose 6-phosphate in the cytosol. alpha-D-Hexose 1-phosphate 1,6-phosphomutase (EC 5.4.2.2, 2.7.5.1), encoded by KMAKEL_07510. KEGG R03319; MetaNetX MNXR108091.
- Phosphate + Starch → Glucose-1-phosphate + Amylose in the cytosol. 1,4-alpha-D-Glucan:orthophosphate alpha-D-glucosyltransferase (EC 2.4.1.1), encoded by KMAKEL_06790 or KMAKEL_07480.
- Glucose-1-phosphate ⇌ D-glucose-6-phosphate in the cytosol. alpha-D-Glucose 1-phosphate 1,6-phosphomutase (EC 5.4.2.2, 2.7.5.1), encoded by KMAKEL_07510. KEGG R08639; MetaNetX MNXR102548.
- Phosphate + branching glycogen ⇌ Glucose-1-phosphate + glycogen(n-1)branch in the cytosol. glycogen phosphorylase (EC 2.4.1.1), encoded by KMAKEL_06790 or KMAKEL_07480.
- Maltose + Amylotriose ⇌ D-Glucose + Maltotetraose in the cytosol. Amylomaltase (maltotriose) (EC 2.4.1.25, 2.4.1.3), encoded by KMAKEL_11715 or KMAKEL_13490 or KMAKEL_13500. MetaNetX MNXR95800.
- D-Glucose + ATP → H+ + ADP + D-glucose-6-phosphate in the cytosol. ATP:D-glucose 6-phosphotransferase (EC 2.7.1.1, 2.7.1.2), encoded by KMAKEL_04470. KEGG R00299; MetaNetX MNXR100612.
- Maltose + Maltotetraose ⇌ D-Glucose + Maltopentaose in the cytosol. Amylomaltase (maltotetraose) (EC 2.4.1.25, 2.4.1.3), encoded by KMAKEL_11715 or KMAKEL_13490 or KMAKEL_13500. MetaNetX MNXR95801.
- Maltose + Maltopentaose ⇌ D-Glucose + Maltohexaose in the cytosol. Amylomaltase (maltopentaose) (EC 2.4.1.25, 2.4.1.3), encoded by KMAKEL_11715 or KMAKEL_13490 or KMAKEL_13500. MetaNetX MNXR95802.
- Maltose + Maltohexaose ⇌ D-Glucose + Maltoheptaose in the cytosol. Amylomaltase (maltohexaose) (EC 2.4.1.25, 2.4.1.3), encoded by KMAKEL_11715 or KMAKEL_13490 or KMAKEL_13500. MetaNetX MNXR95803.
- Ribose 1-phosphate ⇌ alpha-D-Ribose 5-phosphate in the cytosol. D-Ribose 1,5-phosphomutase (EC 5.4.2.7, 2.7.5.6), encoded by KMAKEL_07510 or KMAKEL_08225.
- ATP + ALPHA-D-GLUCOSE → H+ + ADP + 6-O-phosphonato-alpha-D-glucopyranose in the cytosol. ATP:alpha-D-glucose 6-phosphotransferase (EC 2.7.1.1, 2.7.1.2), encoded by KMAKEL_04470.
- Phosphate + Dextrin → Glucose-1-phosphate + Amylose in the cytosol. R06185 (EC 2.4.1.1), encoded by KMAKEL_06790 or KMAKEL_07480.
- 26 H2O + starch (n=27, 3xalpha1-6, 23xalpha1-4)-e0 → 27 D-Glucose in the extracellular space. gamma-amylase (exo, acting on n=27 starch) (EC 3.2.1.3), no gene assigned.
- 12 H2O + Maltotridecaose-e0 → 13 D-Glucose in the extracellular space. gamma-amylase (exo, acting on maltotridecaose) (EC 3.2.1.3), no gene assigned.
- 10 H2O + Maltoundecaose-e0 → 11 D-Glucose in the extracellular space. gamma-amylase (exo, acting on Maltoundecaose) (EC 3.2.1.3), no gene assigned.
- 7 H2O + Maltooctaose-e0 → 8 D-Glucose in the extracellular space. gamma-amylase (exo, acting on Maltooctaose) (EC 3.2.1.3), no gene assigned.
- 5 H2O + Maltohexaose-e0 → 6 D-Glucose in the extracellular space. gamma-amylase (exo, acting on Maltohexaose) (EC 3.2.1.3), no gene assigned.
- 18 H2O + starch (n=19, 3xalpha1-6, 15xalpha1-4)-e0 → 19 D-Glucose in the extracellular space. gamma-amylase (exo, acting on n=19 starch) (EC 3.2.1.3), no gene assigned.

Genes: KMAKEL_04470, KMAKEL_07510, KMAKEL_08225, KMAKEL_06790, KMAKEL_07480, KMAKEL_11715, KMAKEL_13490, KMAKEL_13500